One subsystem of Path2Models BMID000000141698, a genome-scale metabolic model of Haemophilus influenzae F3031: 1 reaction and 1 gene.
The model assigns no subsystems; reactions are grouped by the KEGG pathway of their KEGG reaction, so a group may be only a fragment of its pathway. Arrows are two-way because the pipeline did not curate directions.

- H2O + 3-phenylphenol + NADP(+) <-> H(+) + dioxygen + NADPH + toluene in the intracellular. Toluene,NADPH:oxogen oxidoreductase (3-hydroxylating) (EC 1.14.13.-), encoded by HIBPF19500.

Subsystem: Toluene degradation